AGORA2 Escherichia coli 1 2264: Xenobiotics metabolism
Organism: Escherichia coli 1 2264
37 reactions and 41 genes.

1. 2-Aryl-2-methylmalonate carboxy-lyase
   2-Aryl-2-methylmalonate + proton <=> 2-Arylpropionate + Carbon dioxide  (cytosol)
   Genes: WP_001283499.1 or EC12264_RS18165

2. alcophosphamide:NAD+ oxidoreductase
   Aldophosphamide + proton + Nicotinamide adenine dinucleotide - reduced <=> Alcophosphamide + Nicotinamide adenine dinucleotide  (cytosol)
   Genes: EC12264_RS06935 or WP_000737334.1 or EC12264_RS16780 or EC12264_RS24885 or EC12264_RS21160 or EC12264_RS12755 or WP_000061766.1 or WP_001443420.1

3. 2-carboxybenzaldehyde dehydrogenase
   Water + Nicotinamide adenine dinucleotide + o-Formylbenzoic acid <=> 2 proton + Nicotinamide adenine dinucleotide - reduced + Phthalate  (cytosol)
   Genes: WP_001289162.1 or WP_000799956.1 or EC12264_RS16000

4. Cyclohexylamine:oxygen oxidoreductase (deaminating)
   Cyclohexylamine + Water + O2 => Cyclohexanone + Hydrogen peroxide + Ammonium  (cytosol)
   Genes: EC12264_RS02895 or WP_001094500.1

5. (1-Hydroxycyclohexan-1-yl)acetyl-CoA cyclohexanone-lyase
   (1-Hydroxycyclohexan-1-yl)acetyl-CoA <=> Acetyl-CoA + Cyclohexanone + proton  (cytosol)
   Genes: EC12264_RS21275 or WP_001013499.1

6. cis-3-Chloro-2-propene-1-ol:NAD+ oxidoreductase
   cis-3-Chloro-2-propene-1-ol + Nicotinamide adenine dinucleotide <=> cis-3-Chloroallyl aldehyde + proton + Nicotinamide adenine dinucleotide - reduced  (cytosol)
   Genes: EC12264_RS24885 or WP_001443420.1 or WP_000061766.1 or EC12264_RS21160 or EC12264_RS12755 or EC12264_RS06935 or WP_000737334.1 or EC12264_RS16780

7. Cephalosporin-C acetylhdrolase
   Cephalosporin C + Water <=> Acetate + Deacetylcephalosporin C + proton  (cytosol)
   Genes: WP_001367395.1

8. Malonyl-CoA:3,4-dichloroaniline N-malonyltransferase
   3,4-Dichloroaniline + Malonyl-CoA <=> N-(3,4-Dichlorophenyl)-malonamate + Coenzyme A  (cytosol)
   Genes: WP_000187897.1 or EC12264_RS12830

9. Dichloromethane chloride-lyase (chloride-hydrolysing)
   Dichloromethane + Water <=> 2 Hydrochloric Acid + formaldehyde  (cytosol)
   Genes: WP_000281680.1 or EC12264_RS14220 or EC12264_RS09950

10. formaldehyde:NAD+ oxidoreductase (mycothiol-formylating)
   formaldehyde + Mycothiol + Nicotinamide adenine dinucleotide <=> proton + Nicotinamide adenine dinucleotide - reduced + S-Formylmycothiol  (cytosol)
   Genes: EC12264_RS16000 or WP_001289162.1 or WP_000799956.1

11. 5,6-dihydro-5-fluorouracil amidohydrolase
   5,6-Dihydro-5-fluorouracil + Water <=> alpha-Fluoro-beta-ureidopropionic acid + proton  (cytosol)
   Genes: EC12264_RS07705

12. 5-deoxy-5-fluorocytidine aminohydrolase
   5-Deoxy-5-fluorocytidine + Water + proton <=> 5-Deoxy-5-fluorouridine + Ammonium  (cytosol)
   Genes: EC12264_RS22105

13. N-Formimino-L-aspartate iminohydrolase
   Water + N-Formimino-L-aspartate <=> N-Formyl-L-aspartate + Ammonium  (cytosol)
   Genes: EC12264_RS22040

14. ATP:5-fluorodeoxyuridine 5-phosphotransferase
   5-Fluorodeoxyuridine + ATP <=> 5-Fluorodeoxyuridine monophosphate + ADP  (cytosol)
   Genes: WP_001173673.1

15. ATP:5-fluorouridine 5-phosphotransferase
   5-Fluorouridine + ATP <=> 5-Fluorouridine monophosphate + ADP  (cytosol)
   Genes: WP_000808376.1 or EC12264_RS03915

16. 5-fluorouridine monophosphate:diphosphate phospho-alpha-D-ribosyl-transferase
   5-Fluorouracil + proton + 5-Phospho-alpha-D-ribose 1-diphosphate <=> 5-Fluorouridine monophosphate + Diphosphate  (cytosol)
   Genes: EC12264_RS18650 or WP_000334220.1

17. ATP:guanidinoethyyl-methyl-phosphate phosphotransferase
   ATP + Guanidinoethyl methyl phosphate <=> ADP + proton + N-Phosphoguanidinoethyl methyl phosphate  (cytosol)
   Genes: EC12264_RS17590 or WP_000529576.1

18. 3-hydroxybenzaldehyde:NADP+ oxidoreductase
   3-Hydroxybenzaldehyde + Water + Nicotinamide adenine dinucleotide phosphate <=> 3-Hydroxybenzoate + 2 proton + Nicotinamide adenine dinucleotide phosphate - reduced  (cytosol)
   Genes: WP_000637158.1

19. 4-Hydroxybenzoylformate carboxy-lyase
   4-Hydroxybenzoylformate + proton <=> 4-Hydroxybenzaldehyde (iJN746) + Carbon dioxide  (cytosol)
   Genes: EC12264_RS06765

20. Trichloroethanol:NAD+ Oxidoreductase, EC 1.1.1.1
   Chloral Hydrate + proton + Nicotinamide adenine dinucleotide - reduced => Trichloroethanol + Water + Nicotinamide adenine dinucleotide  (cytosol)
   Genes: EC12264_RS06935 or EC12264_RS16780 or WP_000737334.1 or EC12264_RS24885 or EC12264_RS12755 or EC12264_RS21160 or WP_000061766.1 or WP_001443420.1

21. 4-Hydroxymethylsalicylaldehyde: NAD+ Oxidoreductase
   2-Hydroxy-4-hydroxymethyl-benzaldehyde + Water + Nicotinamide adenine dinucleotide <=> 4-Hydroxymethylsalicylate + 2 proton + Nicotinamide adenine dinucleotide - reduced  (cytosol)
   Genes: EC12264_RS16000 or WP_000799956.1 or WP_001289162.1

22. 1-Hydroxy-2-naphthaldehyde: NAD+ Oxidoreductase
   1-Hydroxy-2-naphthaldehyde + Water + Nicotinamide adenine dinucleotide <=> 1-Hydroxy-2-naphthoate + 2 proton + Nicotinamide adenine dinucleotide - reduced  (cytosol)
   Genes: WP_001289162.1 or WP_000799956.1 or EC12264_RS16000

23. 2-hydroxy-6-oxocyclohexane-1-carbonyl-CoA hydrolase (decyclizing)
   6-Oxo-2-hydroxycyclohexane-1-carboxyl-CoA + Water <=> 3-Hydroxypimelyl-CoA + proton  (cytosol)
   Genes: EC12264_RS19375 or EC12264_RS21290

24. 4-hydroxy-5-phenyltetrahydro-1,3-oxazin-2-one:NAD+ oxidoreductase
   4-Hydroxy-5-phenyltetrahydro-1,3-oxazin-2-one + Nicotinamide adenine dinucleotide <=> 5-Phenyl-1,3-oxazinane-2,4-dione + proton + Nicotinamide adenine dinucleotide - reduced  (cytosol)
   Genes: EC12264_RS16780 or WP_000737334.1 or EC12264_RS06935 or WP_001443420.1 or EC12264_RS21160 or EC12264_RS12755 or WP_000061766.1 or EC12264_RS24885

25. 3-Isopropylbut-3-enoyl-CoA thioesterase
   3-Isopropylbut-3-enoyl-CoA + Water <=> 3-Isopropylbut-3-enoic acid + Coenzyme A + 2 proton  (cytosol)
   Genes: EC12264_RS21290 or EC12264_RS19375

26. 2-Ketocyclohexane-1-carboxyl-CoA Hydrolase
   2-Oxocyclohexane-1-carbonyl-CoA + Water <=> 2 proton + Pimeloyl-CoA  (cytosol)
   Genes: EC12264_RS21290 or EC12264_RS19375

27. p-Methylbenzaldehyde:NADP+ oxidoreductase
   Water + Nicotinamide adenine dinucleotide phosphate + p-Formyltoluene <=> 2 proton + Nicotinamide adenine dinucleotide phosphate - reduced + Toluate  (cytosol)
   Genes: WP_000637158.1

28. ATP:5-methyldeoxycytidine-5-phosphate phosphotransferase
   ATP + Deoxy-5-methylcytidylate <=> 5-Methyldeoxycytidine diphosphate + ADP  (cytosol)
   Genes: WP_000224573.1

29. 3-Methylsalicylaldehyde: NAD+ Oxidoreductase
   Water + 2-Hydroxy-3-methylbenzaldehyde + Nicotinamide adenine dinucleotide <=> 3-Methylsalicylate + 2 proton + Nicotinamide adenine dinucleotide - reduced  (cytosol)
   Genes: EC12264_RS16000 or WP_001289162.1 or WP_000799956.1

30. 1-Naphthaldehyde: NAD+ Oxidoreductase
   1-Naphthaldehyde + Water + Nicotinamide adenine dinucleotide <=> alpha-Naphthoic acid + 2 proton + Nicotinamide adenine dinucleotide - reduced  (cytosol)
   Genes: WP_001289162.1 or WP_000799956.1 or EC12264_RS16000

31. 2-Naphthaldehyde: NAD+ Oxidoreductase
   2-Naphthaldehyde + Water + Nicotinamide adenine dinucleotide <=> beta-Naphthoic acid + 2 proton + Nicotinamide adenine dinucleotide - reduced  (cytosol)
   Genes: WP_001289162.1 or WP_000799956.1 or EC12264_RS16000

32. Penicillin hydrolase
   Water + Penicillin <=> proton + Penicilloic acid  (cytosol)
   Genes: EC12264_RS07705

33. Penicillin G Hydrolase
   Water + Penicillin G => Benzylpenicilloic acid + proton  (cytosol)
   Genes: EC12264_RS07705

34. 2-phenyl-1,3-propanediol monocarbamate:NAD+ oxidoreductase
   2-Phenyl-1,3-propanediol monocarbamate + Nicotinamide adenine dinucleotide <=> 3-Carbamoyl-2-phenylpropionaldehyde + proton + Nicotinamide adenine dinucleotide - reduced  (cytosol)
   Genes: EC12264_RS16780 or WP_000737334.1 or EC12264_RS06935 or EC12264_RS21160 or EC12264_RS12755 or WP_000061766.1 or WP_001443420.1 or EC12264_RS24885

35. trans-3-Chloro-2-propene-1-ol:NAD+ oxidoreductase
   Nicotinamide adenine dinucleotide + trans-3-Chloro-2-propene-1-ol <=> proton + Nicotinamide adenine dinucleotide - reduced + trans-3-Chloroallyl aldehyde  (cytosol)
   Genes: EC12264_RS06935 or WP_000737334.1 or EC12264_RS16780 or EC12264_RS24885 or WP_000061766.1 or EC12264_RS21160 or EC12264_RS12755 or WP_001443420.1

36. 6-thioinosine 5-monophosphate:NAD+ oxidoreductase
   6-Thioinosine 5-monophosphate + Water + Nicotinamide adenine dinucleotide <=> 6-Thioxanthine 5-monophosphate + proton + Nicotinamide adenine dinucleotide - reduced  (cytosol)
   Genes: WP_001299507.1

37. ATP:viomycin O-phosphotransferase
   ATP + Viomycin <=> ADP + proton + O-Phosphoviomycin  (cytosol)
   Genes: EC12264_RS08725 or WP_000002907.1

Genes: WP_001283499.1, EC12264_RS18165, EC12264_RS06935, WP_000737334.1, EC12264_RS16780, EC12264_RS24885, EC12264_RS21160, EC12264_RS12755, WP_000061766.1, WP_001443420.1, WP_001289162.1, WP_000799956.1, EC12264_RS16000, EC12264_RS02895, WP_001094500.1, WP_001367395.1, WP_000187897.1, EC12264_RS12830, WP_000281680.1, EC12264_RS14220, EC12264_RS09950, EC12264_RS07705, EC12264_RS22105, EC12264_RS22040, WP_001173673.1, WP_000808376.1, EC12264_RS03915, EC12264_RS18650, WP_000334220.1, EC12264_RS17590, WP_000529576.1, WP_000637158.1, EC12264_RS06765, EC12264_RS21275, WP_001013499.1, EC12264_RS19375, EC12264_RS21290, WP_000224573.1, WP_001299507.1, EC12264_RS08725, WP_000002907.1